# Cardiolipin Biosynthesis CL(i-14:0/21:0/a-21:0/25:0) (SMP0339578, PW345316)

Organism: Mus musculus
Category: Metabolite Pathway / Metabolic
Propagated by homology from PW254918

## Description
Cardiolipin (CL) is an important component of the inner mitochondrial membrane where it constitutes about 20% of the total lipid composition. It is essential for the optimal function of numerous enzymes that are involved in mitochondrial energy metabolism (Wikipedia). Cardiolipin biosynthesis occurs mainly in the mitochondria, but there also exists an alternative synthesis route for CDP-diacylglycerol that takes place in the endoplasmic reticulum. This second route may supplement this pathway. All membrane-localized enzymes are coloured dark green in the image. First, dihydroxyacetone phosphate (or glycerone phosphate) from glycolysis is used by the cytosolic enzyme glycerol-3-phosphate dehydrogenase [NAD(+)] to synthesize sn-glycerol 3-phosphate. Second, the mitochondrial outer membrane enzyme glycerol-3-phosphate acyltransferase esterifies an acyl-group to the sn-1 position of sn-glycerol 3-phosphate to form 1-acyl-sn-glycerol 3-phosphate (lysophosphatidic acid or LPA). Third, the enzyme 1-acyl-sn-glycerol-3-phosphate acyltransferase converts LPA into phosphatidic acid (PA or 1,2-diacyl-sn-glycerol 3-phosphate) by esterifying an acyl-group to the sn-2 position of the glycerol backbone. PA is then transferred to the inner mitochondrial membrane to continue cardiolipin synthesis. Fourth, magnesium-dependent phosphatidate cytidylyltransferase catalyzes the conversion of PA into CDP-diacylglycerol. Fifth, CDP-diacylglycerol--glycerol-3-phosphate 3-phosphatidyltransferase synthesizes phosphatidylglycerophosphate (PGP). Sixth, phosphatidylglycerophosphatase and protein-tyrosine phosphatase dephosphorylates PGP to form phosphatidylglycerol (PG). Last, cardiolipin synthase catalyzes the synthesis of cardiolipin by transferring a phosphatidyl group from a second CDP-diacylglycerol to PG. It requires a divalent metal cation cofactor.

## Proteins
Glycerol-3-phosphate dehydrogenase [NAD(+)], cytoplasmic (Gpd1, P13707); Glycerol-3-phosphate dehydrogenase [NAD(+)], cytoplasmic (Gpd1, Q5DTS5); 1-Acyl-sn-glycerol-3-phosphate acyltransferase epsilon (Agpat5, Q9D1E8); 1-acyl-sn-glycerol-3-phosphate acyltransferase epsilon (Agpat5, Q8CGN6); Phosphatidate cytidylyltransferase 2 (Cds2, Q99L43); Phosphatidate cytidylyltransferase 2 (Cds2, Q6NSU1); CDP-diacylglycerol--glycerol-3-phosphate 3-phosphatidyltransferase, mitochondrial (Pgs1, Q8BHF7); CDP-diacylglycerol--glycerol-3-phosphate 3-phosphatidyltransferase, mitochondrial (Pgs1, Q8R4R7); Phosphatidylglycerophosphatase and protein-tyrosine phosphatase 1 (Ptpmt1, Q66GT5); Phosphatidylglycerophosphatase and protein-tyrosine phosphatase 1 (Ptpmt1, Q9D622); Glycerol-3-phosphate acyltransferase; Cardiolipin synthase

## Genes in the diagram
Gpam, Crls1

## Metabolites
Coenzyme A; Cytidine monophosphate; Cytidine triphosphate; Dihydroxyacetone phosphate; Glycerol 3-phosphate; Heneicosanoyl-CoA; Hydrogen Ion; Isotetradecanoyl-CoA; LysoPA(i-14:0/0:0); NAD; NADH; PG(16:0/16:0); Phosphate; Pyrophosphate; Water

## Reactions among these elements
1. Dihydroxyacetone phosphate + NADH => Glycerol 3-phosphate + NAD; enzyme: Glycerol-3-phosphate dehydrogenase [NAD(+)], cytoplasmic (Gpd1)
2. Isotetradecanoyl-CoA + Glycerol 3-phosphate => Coenzyme A + LysoPA(i-14:0/0:0); enzyme: Glycerol-3-phosphate acyltransferase

## References
PMID 3027100, PMID 3755721, PMID 3015943, PMID 1721057, PMID 16682971, PMID 16141072